Transport [c, e] in Saccharomyces cerevisiae S288C (part 1 of 2)
Subsystem of The Consensus Genome-Scale Metabolic Model of Yeast (saranicolesousa/S4WC), a genome-scale metabolic model of Saccharomyces cerevisiae S288C. It holds 267 reactions and 119 genes.

1. ATPase, plasma membrane (r_0227), EC 3.6.1.5, 3.6.3.6
   ATP [cytoplasm] + H2O [cytoplasm] → ADP [cytoplasm] + H+ [extracellular] + phosphate [cytoplasm]
   Genes: (PMP1 and PMP2 and PMA1) or (PMP1 and PMP2 and PMA2) or YND1
   Evidence: PMID 10409709

2. (R)-mevalonate transport (r_1096)
   (R)-mevalonate [extracellular] ⇌ (R)-mevalonate [cytoplasm]
   Genes: AQR1 or JEN1
   Evidence: PMID 15215118

3. (R,R)-butanediol transport (r_1097)
   (R,R)-2,3-butanediol [cytoplasm] ⇌ (R,R)-2,3-butanediol [extracellular]
   Evidence: PMID 10938079

4. 2-methylbutyl transport (r_1098)
   2-methylbutyl acetate [cytoplasm] → 2-methylbutyl acetate [extracellular]
   Evidence: PMID 10653746

5. 4-aminobutyrate transport (r_1101)
   gamma-aminobutyrate [extracellular] + H+ [extracellular] → gamma-aminobutyrate [cytoplasm] + H+ [cytoplasm]
   Genes: UGA4 or PUT4

6. 5-aminolevulinate transport (r_1102)
   5-aminolevulinate [extracellular] + H+ [extracellular] → 5-aminolevulinate [cytoplasm] + H+ [cytoplasm]
   Genes: UGA4

7. 5-formyltetrahydrofolic acid transport (r_1103)
   5-formyltetrahydrofolic acid [extracellular] ⇌ 5-formyltetrahydrofolic acid [cytoplasm]
   Evidence: PMID 8573145

8. 8-Amino-7-oxononanoate transport (r_1104)
   8-amino-7-oxononanoate [extracellular] + H+ [extracellular] → 8-amino-7-oxononanoate [cytoplasm] + H+ [cytoplasm]
   Genes: BIO5
   Evidence: PMID 10333520

9. acetate transport (r_1106)
   acetate [cytoplasm] ⇌ acetate [extracellular]
   Genes: ADY2
   Evidence: PMID 14968426

10. acetic ester transport (r_1107)
   ethyl acetate [cytoplasm] → ethyl acetate [extracellular]
   Evidence: PMID 10653746

11. adenine transport (r_1108)
   adenine [extracellular] + H+ [extracellular] → adenine [cytoplasm] + H+ [cytoplasm]
   Genes: FCY2 or FCY21 or FCY22

12. adenosine transport (r_1109)
   adenosine [extracellular] + H+ [extracellular] → adenosine [cytoplasm] + H+ [cytoplasm]
   Genes: FUN26
   Evidence: PMID 10827169

13. allantoate uniport (r_1113)
   allantoate [extracellular] → allantoate [cytoplasm]
   Genes: DAL5

14. allantoin uniport (r_1114)
   allantoin [extracellular] → allantoin [cytoplasm]
   Genes: DAL4

15. ammonia transport (r_1115)
   ammonium [extracellular] ⇌ ammonium [cytoplasm]
   Genes: ATO3 or MEP1 or MEP2 or MEP3
   Evidence: PMID 12966084

16. biotin uptake (r_1119)
   biotin [extracellular] + H+ [extracellular] → biotin [cytoplasm] + H+ [cytoplasm]
   Genes: VHT1

17. cytidine transport (r_1132)
   cytidine [extracellular] + H+ [extracellular] → cytidine [cytoplasm] + H+ [cytoplasm]
   Genes: FUN26
   Evidence: PMID 10827170

18. cytosine transport (r_1133)
   cytosine [extracellular] + H+ [extracellular] → cytosine [cytoplasm] + H+ [cytoplasm]
   Genes: FCY2 or FCY21 or FCY22 or TPN1

19. D-fructose transport (r_1134)
   D-fructose [extracellular] → D-fructose [cytoplasm]
   Genes: HXT15 or HXT7 or HXT6 or HXT3 or HXT13 or HXT10 or HXT4 or HXT1 or HXT5 or HXT8 or HXT9 or HXT16 or HXT2 or HXT17 or HXT11
   Note: equation curated (Issue #332)

20. D-galactose transport (r_1135)
   D-galactose [extracellular] + H+ [extracellular] → D-galactose [cytoplasm] + H+ [cytoplasm]
   Genes: HXT10 or HXT9 or GAL2 or HXT14 or HXT11

21. D-lactate transport (r_1136)
   (R)-lactate [extracellular] + H+ [extracellular] → (R)-lactate [cytoplasm] + H+ [cytoplasm]
   Genes: JEN1

22. D-mannose transport (r_1139)
   D-mannose [extracellular] + H+ [extracellular] → D-mannose [cytoplasm] + H+ [cytoplasm]
   Genes: HXT15 or HXT7 or HXT1 or HXT6 or HXT3 or HXT13 or HXT10 or HXT5 or HXT8 or HXT9 or HXT16 or HXT17 or HXT11

23. episterol transport (r_1146)
   episterol [extracellular] ⇌ episterol [cytoplasm]
   Genes: PDR11 or AUS1
   Evidence: PMID 12077145

24. ergosterol transport (r_1147)
   ergosterol [extracellular] ⇌ ergosterol [cytoplasm]
   Genes: PDR11 or AUS1
   Evidence: PMID 12077145

25. ethanolamine transport (r_1149)
   ethanolamine [extracellular] ⇌ ethanolamine [cytoplasm]
   Genes: HNM1
   Evidence: PMID 15201274

26. fecosterol transport (r_1161)
   fecosterol [extracellular] ⇌ fecosterol [cytoplasm]
   Genes: PDR11 or AUS1
   Evidence: PMID 12077145

27. folic acid transport (r_1164)
   folate [extracellular] ⇌ folate [cytoplasm]
   Evidence: PMID 15215118

28. glucose transport (r_1166)
   D-glucose [extracellular] → D-glucose [cytoplasm]
   Genes: HXT15 or MPH2 or HXT7 or HXT6 or HXT3 or STL1 or HXT13 or HXT10 or HXT4 or HXT1 or HXT5 or HXT8 or HXT9 or HXT16 or MPH3 or GAL2 or HXT2 or HXT17 or HXT11 or CIN10
   Evidence: PMID 10618490

29. glutathione transport (r_1167)
   glutathione [extracellular] → glutathione [cytoplasm]
   Genes: OPT1
   Evidence: PMID 10788431

30. glycero-3-phospho-1-inositol transport (r_1169)
   1-(sn-glycero-3-phospho)-1D-myo-inositol [extracellular] ⇌ 1-(sn-glycero-3-phospho)-1D-myo-inositol [cytoplasm]
   Genes: GIT1
   Evidence: PMID 15145930

31. glycero-3-phosphocholine transport (r_1170)
   sn-glycero-3-phosphocholine [extracellular] ⇌ sn-glycero-3-phosphocholine [cytoplasm]
   Genes: GIT1
   Evidence: PMID 15145930

32. glycine transport (r_1173)
   H+ [extracellular] + L-glycine [extracellular] ⇌ H+ [cytoplasm] + L-glycine [cytoplasm]
   Genes: AGP1 or GAP1 or TAT2 or PUT4 or DIP5
   Evidence: PMID 9573211

33. guanine transport (r_1176)
   guanine [extracellular] + H+ [extracellular] → guanine [cytoplasm] + H+ [cytoplasm]
   Genes: FCY2 or FCY21 or FCY22

34. inositol transport (r_1177)
   H+ [extracellular] + myo-inositol [extracellular] → H+ [cytoplasm] + myo-inositol [cytoplasm]
   Genes: ITR1 or ITR2

35. iron (II) transport (r_1178)
   iron(2+) [extracellular] → iron(2+) [cytoplasm]
   Genes: FET4 or FET3
   Evidence: PMID 9115232

36. isoamyl acetate transport (r_1180)
   isoamyl acetate [cytoplasm] → isoamyl acetate [extracellular]
   Evidence: PMID 10653746

37. isobutyl acetate transport (r_1181)
   isobutyl acetate [cytoplasm] → isobutyl acetate [extracellular]
   Evidence: PMID 10653746

38. L-alanine transport (r_1183)
   H+ [extracellular] + L-alanine [extracellular] → H+ [cytoplasm] + L-alanine [cytoplasm]
   Genes: AGP1 or GAP1 or PUT4 or DIP5
   Evidence: PMID 7495881, 9489675

39. L-arganine transport (r_1184)
   H+ [extracellular] + L-arginine [extracellular] → H+ [cytoplasm] + L-arginine [cytoplasm]
   Genes: CAN1 or GAP1 or ALP1

40. L-asparagine transport (r_1186)
   H+ [extracellular] + L-asparagine [extracellular] → H+ [cytoplasm] + L-asparagine [cytoplasm]
   Genes: AGP1 or GNP1 or GAP1 or DIP5
   Evidence: PMID 8660458

41. L-aspartate transport (r_1190)
   H+ [extracellular] + L-aspartate [extracellular] → H+ [cytoplasm] + L-aspartate [cytoplasm]
   Genes: AGP3 or GAP1 or DIP5

42. L-carnitine transport (r_1191)
   (R)-carnitine [extracellular] ⇌ (R)-carnitine [cytoplasm]
   Genes: AGP2

43. L-cystine transport (r_1192)
   H+ [extracellular] + L-cysteine [extracellular] → H+ [cytoplasm] + L-cysteine [cytoplasm]
   Genes: BAP2 or TAT1 or AGP1 or BAP3 or GNP1 or GAP1 or TAT2
   Evidence: PMID 9573211

44. L-glutamate transport (r_1196)
   H+ [extracellular] + L-glutamate [extracellular] → H+ [cytoplasm] + L-glutamate [cytoplasm]
   Genes: AGP1 or AGP3 or GAP1 or DIP5

45. L-glutamine transport (r_1199)
   H+ [extracellular] + L-glutamine [extracellular] → H+ [cytoplasm] + L-glutamine [cytoplasm]
   Genes: AGP1 or GNP1 or GAP1 or DIP5

46. L-histidine transport (r_1201)
   H+ [extracellular] + L-histidine [extracellular] → H+ [cytoplasm] + L-histidine [cytoplasm]
   Genes: TAT1 or HIP1 or GAP1

47. L-isoleucine transport (r_1205)
   H+ [extracellular] + L-isoleucine [extracellular] → H+ [cytoplasm] + L-isoleucine [cytoplasm]
   Genes: BAP2 or TAT1 or AGP1 or BAP3 or GAP1

48. L-lactate transport (r_1207)
   (S)-lactate [extracellular] + H+ [extracellular] → (S)-lactate [cytoplasm] + H+ [cytoplasm]
   Genes: JEN1
   Evidence: PMID 10198029

49. L-leucine transport (r_1211)
   H+ [extracellular] + L-leucine [extracellular] → H+ [cytoplasm] + L-leucine [cytoplasm]
   Genes: BAP2 or TAT1 or AGP1 or BAP3 or GNP1 or GAP1

50. L-lysine transport (r_1213)
   H+ [extracellular] + L-lysine [extracellular] → H+ [cytoplasm] + L-lysine [cytoplasm]
   Genes: GAP1 or LYP1

51. L-methionine transport (r_1214)
   H+ [extracellular] + L-methionine [extracellular] → H+ [cytoplasm] + L-methionine [cytoplasm]
   Genes: BAP2 or AGP1 or BAP3 or GNP1 or MUP1 or MUP3 or GAP1

52. L-phenylalanine transport (r_1215)
   H+ [extracellular] + L-phenylalanine [extracellular] → H+ [cytoplasm] + L-phenylalanine [cytoplasm]
   Genes: BAP2 or AGP1 or BAP3 or GAP1 or TAT2

53. L-proline transport (r_1216)
   H+ [extracellular] + L-proline [extracellular] → H+ [cytoplasm] + L-proline [cytoplasm]
   Genes: GAP1 or PUT4

54. L-serine transport (r_1217)
   H+ [extracellular] + L-serine [extracellular] → H+ [cytoplasm] + L-serine [cytoplasm]
   Genes: AGP1 or GNP1 or AGP3 or GAP1 or DIP5 or TMS1

55. L-threonine transport (r_1218)
   H+ [extracellular] + L-threonine [extracellular] → H+ [cytoplasm] + L-threonine [cytoplasm]
   Genes: AGP1 or GNP1 or GAP1
   Evidence: PMID 9489675

56. L-tryptophan transport (r_1219)
   H+ [extracellular] + L-tryptophan [extracellular] → H+ [cytoplasm] + L-tryptophan [cytoplasm]
   Genes: BAP2 or TAT1 or BAP3 or GAP1 or TAT2
   Evidence: PMID 9573211

57. L-tyrosine transport (r_1223)
   H+ [extracellular] + L-tyrosine [extracellular] → H+ [cytoplasm] + L-tyrosine [cytoplasm]
   Genes: BAP2 or TAT1 or AGP1 or BAP3 or GAP1 or TAT2

58. L-valine transport (r_1224)
   H+ [extracellular] + L-valine [extracellular] → H+ [cytoplasm] + L-valine [cytoplasm]
   Genes: BAP2 or TAT1 or AGP1 or BAP3 or GAP1

59. lanosterol transport (r_1225)
   lanosterol [extracellular] ⇌ lanosterol [cytoplasm]
   Genes: PDR11 or AUS1
   Evidence: PMID 12077145

60. maltose transport (r_1227)
   H+ [extracellular] + maltose [extracellular] → H+ [cytoplasm] + maltose [cytoplasm]
   Genes: MAL31 or MPH2 or MAL11 or MPH3
   Evidence: PMID 7483839

61. N,N'-diformyldityrosine transport (r_1228)
   N,N'-diformyldityrosine [cytoplasm] → N,N'-diformyldityrosine [extracellular]
   Genes: DTR1
   Evidence: PMID 12455697

62. nicotinate transport (r_1235)
   nicotinate [extracellular] ⇌ nicotinate [cytoplasm]
   Genes: TNA1
   Evidence: PMID 10869563

63. orntithine transport (r_1238)
   H+ [extracellular] + ornithine [extracellular] → H+ [cytoplasm] + ornithine [cytoplasm]
   Genes: GAP1

64. pantothenate transport (r_1241)
   (R)-pantothenate [extracellular] + H+ [extracellular] → (R)-pantothenate [cytoplasm] + H+ [cytoplasm]
   Genes: FEN2

65. phenethyl acetate transport (r_1243)
   phenethyl acetate [cytoplasm] → phenethyl acetate [extracellular]
   Evidence: PMID 10653746

66. phosphate transport (r_1244)
   H+ [extracellular] + phosphate [extracellular] → H+ [cytoplasm] + phosphate [cytoplasm]
   Genes: PHO89 or PHO87 or PHO90 or PHO84 or PHO91

67. potassium transport (r_1249)
   H+ [extracellular] + potassium [extracellular] → H+ [cytoplasm] + potassium [cytoplasm]
   Genes: NHX1 or TRK1
   Evidence: PMID 3043197

68. putrescine excretion (r_1250)
   putrescine [cytoplasm] → putrescine [extracellular]
   Genes: TPO5
   Evidence: PMID 15668236 Closed in the default model.

69. putrescine transport (r_1251)
   H+ [extracellular] + putrescine [cytoplasm] → H+ [cytoplasm] + putrescine [extracellular]
   Genes: TPO1 or TPO4
   Evidence: PMID 9920864

70. pyridoxine symport (r_1253)
   H+ [extracellular] + pyridoxine [extracellular] → H+ [cytoplasm] + pyridoxine [cytoplasm]
   Genes: TPN1
   Evidence: PMID 12649274

71. pyruvate transport (r_1254)
   H+ [extracellular] + pyruvate [extracellular] → H+ [cytoplasm] + pyruvate [cytoplasm]
   Genes: JEN1

72. S-adenosyl-L-methionine transport (r_1255)
   H+ [extracellular] + S-adenosyl-L-methionine [extracellular] → H+ [cytoplasm] + S-adenosyl-L-methionine [cytoplasm]
   Genes: SAM3

73. S-methylmethionine permease (r_1257)
   H+ [extracellular] + S-methyl-L-methionine [extracellular] → H+ [cytoplasm] + S-methyl-L-methionine [cytoplasm]
   Genes: MMP1

74. sodium proton antiporter (r_1258)
   H+ [extracellular] + sodium [cytoplasm] ⇌ H+ [cytoplasm] + sodium [extracellular]
   Genes: NHX1 or NHA1

75. spermidine excretion (r_1259)
   spermidine [cytoplasm] → spermidine [extracellular]
   Genes: TPO5
   Evidence: PMID 15668236 Closed in the default model.

76. spermidine transport (r_1260)
   H+ [extracellular] + spermidine [cytoplasm] → H+ [cytoplasm] + spermidine [extracellular]
   Genes: AGP2 or DUR3 or GAP1 or TPO1 or TPO4 or SAM3
   Evidence: PMID 17218313, 9920864

77. spermine transport (r_1262)
   H+ [extracellular] + spermine [cytoplasm] → H+ [cytoplasm] + spermine [extracellular]
   Genes: TPO2 or TPO1 or TPO4 or TPO3
   Evidence: PMID 9920864

78. sulfate uniport (r_1266)
   sulphate [extracellular] → sulphate [cytoplasm]
   Genes: SUL1 or SUL2

79. sulfite transport (r_1267)
   sulphite [cytoplasm] → sulphite [extracellular]
   Genes: SSU1
   Evidence: PMID 10870099

80. taurine transport (r_1268)
   taurine [cytoplasm] ⇌ taurine [extracellular]
   Evidence: PMID 8293962

81. thiamine transport (r_1270)
   H+ [extracellular] + thiamine [extracellular] → H+ [cytoplasm] + thiamine [cytoplasm]
   Genes: THI7 or NRT1 or THI72
   Note: MetaNetX ID curated (PR #220)

82. uracil transport (r_1272)
   H+ [extracellular] + uracil [extracellular] → H+ [cytoplasm] + uracil [cytoplasm]
   Genes: FUR4

83. urea transport (r_1273)
   2 H+ [extracellular] + Urea [extracellular] → 2 H+ [cytoplasm] + urea [cytoplasm]
   Genes: DUR3

84. uridine transport (r_1274)
   H+ [extracellular] + uridine [extracellular] → H+ [cytoplasm] + uridine [cytoplasm]
   Genes: FUI1
   Evidence: PMID 10827169

85. water diffusion (r_1277)
   H2O [extracellular] ⇌ H2O [cytoplasm]
   Genes: AQY2 or AQY1
   Evidence: PMID 9765289

86. 2-isopropylmalate transport (r_1573)
   2-isopropylmalate [cytoplasm] ⇌ 2-isopropylmalate [extracellular]

87. 2-methyl-1-butanol transport (r_1575)
   2-methylbutanol [cytoplasm] ⇌ 2-methylbutanol [extracellular]

88. 2-methylbutanal transport (r_1578)
   2-methylbutanal [cytoplasm] ⇌ 2-methylbutanal [extracellular]

89. 2-methylpropanal transport (r_1582)
   isobutyraldehyde [cytoplasm] ⇌ isobutyraldehyde [extracellular]

90. 2-phenylethanol transport (r_1590)
   2-phenylethanol [extracellular] ⇌ 2-phenylethanol [cytoplasm]

91. 3-methyl-oxopentanoate trasport (r_1597)
   (S)-3-methyl-2-oxopentanoate [extracellular] ⇌ (S)-3-methyl-2-oxopentanoate [cytoplasm]

92. 3-methylbutanal transport (r_1599)
   3-methylbutanal [cytoplasm] ⇌ 3-methylbutanal [extracellular]
   Note: MetaNetX ID curated (PR #220)

93. 4-aminobenzoate transport (r_1605)
   4-aminobenzoate [cytoplasm] ⇌ 4-aminobenzoate [extracellular]

94. 7,8-diaminononanoate transport (r_1628)
   7,8-diaminononanoate [extracellular] ⇌ 7,8-diaminononanoate [cytoplasm]

95. acetaldehyde transport (r_1633)
   acetaldehyde [extracellular] ⇌ acetaldehyde [cytoplasm]

96. citrate transport (r_1686)
   citrate [extracellular] ⇌ citrate [cytoplasm]

97. CO2 transport (r_1697)
   carbon dioxide [cytoplasm] ⇌ carbon dioxide [extracellular]

98. D-arabinose transport (r_1707)
   D-arabinose [extracellular] ⇌ D-arabinose [cytoplasm]
   Genes: HXT7 or HXT4

99. D-glucosamine 6-phosphate uniport (r_1713)
   alpha-D-glucosamine 6-phosphate [extracellular] ⇌ alpha-D-glucosamine 6-phosphate [cytoplasm]

100. D-sorbitol transport (r_1717)
   D-glucitol [extracellular] ⇌ D-glucitol [cytoplasm]
   Genes: HXT15 or HXT13 or HXT16 or HXT17

101. D-xylose transport (r_1719)
   D-xylose [extracellular] ⇌ D-xylose [cytoplasm]
   Genes: HXT4

102. deoxyadenosine transport (r_1728)
   2'-deoxyadenosine [extracellular] → 2'-deoxyadenosine [cytoplasm]

103. deoxycytidine transport (r_1731)
   deoxycytidine [extracellular] → deoxycytidine [cytoplasm]

104. deoxyguanosine transport (r_1732)
   2'-deoxyguanosine [extracellular] → 2'-deoxyguanosine [cytoplasm]

105. deoxyinosine transport (r_1733)
   2'-deoxyinosine [extracellular] → 2'-deoxyinosine [cytoplasm]

106. deoxyuridine transport (r_1735)
   2'-deoxyuridine [extracellular] → 2'-deoxyuridine [cytoplasm]
   Genes: FUI1

107. dTTP uniport (r_1750)
   dTTP [extracellular] ⇌ dTTP [cytoplasm]

108. ethanol transport (r_1762)
   ethanol [cytoplasm] ⇌ ethanol [extracellular]

109. myristate (n-C14:0) transport (r_1777)
   myristate [extracellular] ⇌ myristate [cytoplasm]

110. formate transport (r_1795)
   formate [extracellular] ⇌ formate [cytoplasm]
   Genes: AQR1

111. formate transport (r_1796)
   fumarate [extracellular] ⇌ fumarate [cytoplasm]

112. glycoaldehyde transport (r_1813)
   glycolaldehyde [extracellular] ⇌ glycolaldehyde [cytoplasm]

113. glyoxylate transport (r_1816)
   glyoxylate [cytoplasm] ⇌ glyoxylate [extracellular]
   Genes: AQR1

114. guanosine transport (r_1823)
   guanosine [extracellular] → guanosine [cytoplasm]

115. H+ diffusion (r_1824)
   H+ [extracellular] → H+ [cytoplasm]

116. hexadecanoate (n-C16:0) transport (r_1835)
   palmitate [extracellular] ⇌ palmitate [cytoplasm]
   Genes: FAT1

117. hexadecenoate (n-C16:1) transport (r_1836)
   palmitoleate [extracellular] ⇌ palmitoleate [cytoplasm]
   Genes: FAT1

118. hypoxanthine transport (r_1842)
   hypoxanthine [extracellular] ⇌ hypoxanthine [cytoplasm]

119. indole-3-acetaldehyde transport (r_1845)
   indol-3-ylacetaldehyde [cytoplasm] ⇌ indol-3-ylacetaldehyde [extracellular]

120. inosine transport (r_1848)
   inosine [extracellular] → inosine [cytoplasm]

121. isoamyl alcohol transport (r_1863)
   isoamylol [cytoplasm] ⇌ isoamylol [extracellular]

122. isobutyl alcohol transport (r_1868)
   isobutanol [cytoplasm] ⇌ isobutanol [extracellular]

123. L-arabinitol transport (r_1876)
   L-arabinitol [extracellular] ⇌ L-arabinitol [cytoplasm]

124. L-arabinoase transport (r_1877)
   L-arabinose [extracellular] ⇌ L-arabinose [cytoplasm]
   Genes: HXT7 or HXT4

125. L-homoserine transport (r_1895)
   L-homoserine [extracellular] ⇌ L-homoserine [cytoplasm]

126. L-malate transport (r_1901)
   (S)-malate [extracellular] ⇌ (S)-malate [cytoplasm]

127. alpha-ketoglutarate/malate transporter (r_1652)
   (S)-malate [extracellular] + 2-oxoglutarate [cytoplasm] ⇌ (S)-malate [cytoplasm] + 2-oxoglutarate [extracellular]

128. 2-oxoglutarate transport (r_1588)
   2-oxoglutarate [extracellular] ⇌ 2-oxoglutarate [cytoplasm]

129. L-sorbitol transport (r_1908)
   L-glucitol [extracellular] ⇌ L-glucitol [cytoplasm]
   Genes: HXT15 or HXT13 or HXT16 or HXT17

130. L-sorbose transport (r_1910)
   L-sorbose [extracellular] ⇌ L-sorbose [cytoplasm]
   Genes: HXT15 or HXT7 or HXT6 or HXT3 or HXT13 or HXT10 or HXT4 or HXT5 or HXT8 or HXT9 or HXT16 or HXT17 or HXT11

131. NMN transport (r_1972)
   NMN [extracellular] → NMN [cytoplasm]

132. O2 transport (r_1979)
   oxygen [extracellular] ⇌ oxygen [cytoplasm]

133. octadecanoate (n-C18:0) transport (r_1981)
   stearate [extracellular] ⇌ stearate [cytoplasm]
   Genes: FAT1

134. oxaloacetate transport (r_1988)
   oxaloacetate [cytoplasm] ⇌ oxaloacetate [extracellular]

135. oxidized glutathione uniport (r_1990)
   glutathione disulfide [extracellular] → glutathione disulfide [cytoplasm]
   Genes: OPT1

136. PAP uniport (r_1998)
   adenosine 3',5'-bismonophosphate [extracellular] ⇌ adenosine 3',5'-bismonophosphate [cytoplasm]

137. phenylacetaldehyde transport (r_2002)
   phenylacetaldehyde [cytoplasm] ⇌ phenylacetaldehyde [extracellular]

138. riboflavin transport (r_2040)
   riboflavin [extracellular] → riboflavin [cytoplasm]
   Genes: MCH5

139. ribose transporter (r_2041)
   D-ribose [extracellular] → D-ribose [cytoplasm]
   Genes: HXT7 or HXT4

140. succinate transport (r_2057)
   succinate [extracellular] ⇌ succinate [cytoplasm]

141. thymidine transport (r_2075)
   thymidine [extracellular] ⇌ thymidine [cytoplasm]

142. trehalose transporter (r_2079)
   H+ [extracellular] + trehalose [extracellular] → H+ [cytoplasm] + trehalose [cytoplasm]
   Genes: MAL11
   Evidence: PMID 10957961

143. tryptophol transport (r_2084)
   tryptophol [cytoplasm] ⇌ tryptophol [extracellular]

144. xanthine transport (r_2101)
   9H-xanthine [extracellular] ⇌ 9H-xanthine [cytoplasm]

145. xanthosine transport (r_2103)
   xanthosine [extracellular] → xanthosine [cytoplasm]

146. xylitol transport (r_2105)
   xylitol [extracellular] ⇌ xylitol [cytoplasm]
   Genes: HXT15 or FPS1

147. 14-demethyllanosterol transport (r_2136)
   14-demethyllanosterol [extracellular] ⇌ 14-demethyllanosterol [cytoplasm]

148. ergosta-5,7,22,24(28)-tetraen-3beta-ol transport (r_2139)
   ergosta-5,7,22,24(28)-tetraen-3beta-ol [extracellular] ⇌ ergosta-5,7,22,24(28)-tetraen-3beta-ol [cytoplasm]

149. octanoate (n-C8:0) transport (r_2184)
   octanoate [extracellular] ⇌ octanoate [cytoplasm]

150. decanoate (n-C10:0) transport (r_2185)
   decanoate [extracellular] ⇌ decanoate [cytoplasm]

151. laurate (n-C12:0) transport (r_2186)
   laurate [extracellular] ⇌ laurate [cytoplasm]
   Genes: FAT1

152. butyrate (n-C4:0) transport (r_2190)
   butyrate [extracellular] ⇌ butyrate [cytoplasm]
   Genes: AQR1

153. hexanoate (n-C6:0) transport (r_2191)
   hexanoate [extracellular] ⇌ hexanoate [cytoplasm]
   Genes: AQR1

154. octadecenoate (n-C18:1) transport (r_2192)
   oleate [extracellular] ⇌ oleate [cytoplasm]
   Genes: FAT1

155. P-type cation-transporting ATPase (EC 3.6.3.3) (Cadmium resistance protein 2) (Cadmium-translocating P-type ATPase) (Cd(2+)-exporting ATPase) (r_4172)
   ATP [cytoplasm] + H2O [cytoplasm] + cadmium(2+) [cytoplasm] → ADP [cytoplasm] + H+ [cytoplasm] + phosphate [cytoplasm] + cadmium(2+) [extracellular]
   Genes: PCA1
   Note: added after new annotation (PR #142)

156. Sodium transport ATPase 5 (EC 3.6.3.7) (r_4224)
   ATP [cytoplasm] + H2O [cytoplasm] + sodium [cytoplasm] → ADP [cytoplasm] + H+ [cytoplasm] + phosphate [cytoplasm] + sodium [extracellular]
   Genes: ENA5 or ENA2 or ENA1
   Note: added after new annotation (PR #142)

157. glycerol 2-phosphate(2-) transport (r_4341)
   glycerol 2-phosphate(2-) [extracellular] ⇌ glycerol 2-phosphate(2-) [cytoplasm]
   Note: added after the Biolog update (PR #149); bigg:GLYC2Ptex;glycerol 2-phosphate(2-)_P Source | MetaNetX ID curated (PR #220)

158. L-Threonine phosphate transport in via proton symport (r_4343)
   H+ [extracellular] + O-phospho-L-threonine [extracellular] → H+ [cytoplasm] + O-phospho-L-threonine [cytoplasm]
   Note: added after the Biolog update (PR #149); seed:rxn11407;O-phospho-L-threonine_P Source

159. Guanosine transport via proton symport (r_4346)
   H+ [extracellular] + guanosine 2'-monophosphate [extracellular] → H+ [cytoplasm] + guanosine 2'-monophosphate [cytoplasm]
   Note: added after the Biolog update (PR #149); guanosine 2'-monophosphate_P Source

160. Guanosine transport via proton symport(for 3'-GMP) (r_4348)
   H+ [extracellular] + 3'-GMP [extracellular] → H+ [cytoplasm] + 3'-GMP [cytoplasm]
   Note: added after the Biolog update (PR #149); 3'-GMP_P Source

161. 2-Phosphoglycolate transport in/out via proton symport (r_4349)
   H+ [extracellular] + 2-phosphoglycolate [extracellular] → H+ [cytoplasm] + 2-phosphoglycolate [cytoplasm]
   Note: added after the Biolog update (PR #149); seed:rxn05473;2-phosphoglycolate_P Source

162. cysteamine S-phosphate transport via proton symport (r_4352)
   cysteamine S-phosphate [extracellular] ⇌ cysteamine S-phosphate [cytoplasm]
   Note: added after the Biolog update (PR #149); cysteamine S-phosphate_P Source